Model Exported from COBRA Toolbox (hongzhonglu/yeast_GEM_multi_omics_analysis): Oxidative phosphorylation
Organism: Saccharomyces cerevisiae S288C
13 reactions and 56 genes.

- ADP + 3 H+ + phosphate -> ATP + 2 H+ + H2O in the cytoplasm. ATP synthase, encoded by ATP8 [Q0080] and ATP6 [Q0085] and OLI1 [Q0130] and ATP1 [YBL099W] and ATP3 [YBR039W] and ATP16 [YDL004W] and ATP5 [YDR298C] and ATP17 [YDR377W] and ATP2 [YJR121W] and ATP7 [YKL016C] and ATP14 [YLR295C] and ATP18 [YML081C-A] and ATP4 [YPL078C] and ATP15 [YPL271W] and TIM11 [YDR322C-A] and ATP20 [YPR020W] and ATP19 [YOL077W-A].
- diphosphate + H2O -> H+ + 2 phosphate in the cytoplasm. inorganic diphosphatase, encoded by IPP1 [YBR011C].
- diphosphate + H2O -> H+ + 2 phosphate in the cytoplasm. inorganic diphosphatase, encoded by PPA2 [YMR267W].
- H+ + NADH + ubiquinone-6 -> NAD + ubiquinol-6 in the cytoplasm. NADH dehydrogenase, cytosolic/mitochondrial, encoded by NDE2 [YDL085W] or NDE1 [YMR145C].
- H+ + NADH + ubiquinone-6 -> NAD + ubiquinol-6 in the cytoplasm. NADH:ubiquinone oxidoreductase, encoded by NDI1 [YML120C].
- 2 ATP + H2O -> 2 ADP + H+ + polyphosphate in the cytoplasm. polyphosphate polymerase, c, encoded by VTC4 [YJL012C]. Volatile esters and polyphosphate curation (PR #337)
- H2O + polyphosphate <-> H+ + 2 phosphate in the cytoplasm. polyphosphate phosphohydrolase, v, encoded by PPX1 [YHR201C] or PPN1 [YDR452W]. Volatile esters and polyphosphate curation (PR #337)
- H2O + polyphosphate <-> H+ + 2 phosphate in the cytoplasm. polyphosphate phosphohydrolase, m, encoded by PPX1 [YHR201C] or PPN1 [YDR452W]. Volatile esters and polyphosphate curation (PR #337)
- H2O + polyphosphate <-> H+ + 2 phosphate in the cytoplasm. polyphosphate phosphohydrolase, n, encoded by PPX1 [YHR201C] or PPN1 [YDR452W]. Volatile esters and polyphosphate curation (PR #337)
- 2 ferrocytochrome c + hydrogen peroxide -> 2 ferricytochrome c + 2 H2O in the cytoplasm. ferrocytochrome-c:hydrogen-peroxide oxidoreductase, encoded by (CYC7 [YEL039C] and CCP1 [YKR066C]) or (CYC1 [YJR048W] and CCP1 [YKR066C]). MetaNetX ID curated (PR #220)
- 2 ferricytochrome c + 1.266 H+ + ubiquinol-6 -> 2 ferrocytochrome c + 2.532 H+ + ubiquinone-6 in the cytoplasm. ubiquinol:ferricytochrome c reductase, encoded by (COB [Q0105] and COR1 [YBL045C] and QCR7 [YDR529C] and RIP1 [YEL024W] and CYC7 [YEL039C] and QCR6 [YFR033C] and QCR9 [YGR183C] and QCR10 [YHR001W-A] and QCR8 [YJL166W] and CYT1 [YOR065W] and QCR2 [YPR191W]) or (COB [Q0105] and COR1 [YBL045C] and QCR7 [YDR529C] and RIP1 [YEL024W] and QCR6 [YFR033C] and QCR9 [YGR183C] and QCR10 [YHR001W-A] and QCR8 [YJL166W] and CYC1 [YJR048W] and CYT1 [YOR065W] and QCR2 [YPR191W]).
- ferrocytochrome c + 1.266 H+ + 0.25 oxygen -> ferricytochrome c + 0.633 H+ + 0.5 H2O in the cytoplasm. ferrocytochrome-c:oxygen oxidoreductase, encoded by (COX1 [Q0045] and COX2 [Q0250] and COX3 [Q0275] and COX9 [YDL067C] and CYC7 [YEL039C] and COX4 [YGL187C] and COX13 [YGL191W] and COX6 [YHR051W] and COX5B [YIL111W] and COX12 [YLR038C] and COX8 [YLR395C] and COX7 [YMR256C]) or (COX1 [Q0045] and COX2 [Q0250] and COX3 [Q0275] and COX9 [YDL067C] and CYC7 [YEL039C] and COX4 [YGL187C] and COX13 [YGL191W] and COX6 [YHR051W] and COX12 [YLR038C] and COX8 [YLR395C] and COX7 [YMR256C] and COX5A [YNL052W]) or (COX1 [Q0045] and COX2 [Q0250] and COX3 [Q0275] and COX9 [YDL067C] and COX4 [YGL187C] and COX13 [YGL191W] and COX6 [YHR051W] and COX5B [YIL111W] and CYC1 [YJR048W] and COX12 [YLR038C] and COX8 [YLR395C] and COX7 [YMR256C]) or (COX1 [Q0045] and COX2 [Q0250] and COX3 [Q0275] and COX9 [YDL067C] and COX4 [YGL187C] and COX13 [YGL191W] and COX6 [YHR051W] and CYC1 [YJR048W] and COX12 [YLR038C] and COX8 [YLR395C] and COX7 [YMR256C] and COX5A [YNL052W]) or (COX1 [Q0045] and COX2 [Q0250] and COX3 [Q0275] and COX9 [YDL067C] and COX23 [YHR116W] and COX20 [YDR231C] and COX18 [YGR062C] and COX16 [YJL003W] and COX11 [YPL132W] and COX19 [YLL018C-A]). MetaNetX ID curated (PR #220)
- 2 ferricytochrome c + 2 thiosulfate <-> 2 ferrocytochrome c + tetrathionate in the cytoplasm. thiosulfate:ferricytochrome-c oxidoreductase, no gene assigned. added after the Biolog update (PR #149); R00029;tetrathionate_S Source | MetaNetX ID curated (PR #220) | KEGG ID curated (PR #220) | model.S(2597,3743) curated (PR #222) | model.S(2598,3743) curated (PR #222)

Genes: ATP8, ATP6, OLI1, ATP1, ATP3, ATP16, ATP5, ATP17, ATP2, ATP7, ATP14, ATP18, ATP4, ATP15, TIM11, ATP20, ATP19, CYC7, CCP1, CYC1, COX1, COX2, COX3, COX9, COX4, COX13, COX6, COX5B, COX12, COX8, COX7, COX5A, COX23, COX20, COX18, COX16, COX11, COX19, COB, COR1, QCR7, RIP1, QCR6, QCR9, QCR10, QCR8, CYT1, QCR2, IPP1, PPA2, NDE2, NDE1, NDI1, VTC4, PPX1, PPN1